One subsystem of Klebsiella_pneumoniae_subsp._pneumoniae_HS11286_Metacyc (JunGeng/Microbiota-D3), a genome-scale metabolic model of Klebsiella pneumoniae subsp. pneumoniae HS11286: 4 reactions and 5 genes.

reaction | equation | compartment | EC | gene rule | PMID
4-oxalomesaconate tautomerase | (1E)-4-oxobut-1-ene-1,2,4-tricarboxylate <-> (1E,3E)-4-hydroxybuta-1,3-diene-1,2,4-tricarboxylate | system | 5.3.2.8 | KPHS_52170 | -
4-carboxy-2-hydroxymuconate hydratase;4-oxalmesaconate hydratase;4-oxalomesaconate hydratase | 2-hydroxy-4-oxobutane-1,2,4-tricarboxylate <-> (1E,3E)-4-hydroxybuta-1,3-diene-1,2,4-tricarboxylate + H2O | system | 4.2.1.83 | KPHS_52190 | -
gallate:oxygen 3,4-oxidoreductase | gallate + oxygen -> 2-pyrone-4,6-dicarboxylate + H+ + H2O | system | - | KPHS_29260 or KPHS_29270 | 7142106
4-oxalocitramalate aldolase;4-carboxy-4-hydroxy-2-oxoadipate aldolase | 2-hydroxy-4-oxobutane-1,2,4-tricarboxylate <-> oxaloacetate + pyruvate | system | 4.1.3.17 | KPHS_52180 | -

Genes: KPHS_52170, KPHS_29260, KPHS_29270, KPHS_52180, KPHS_52190

Subsystem: gallate degradation II